Benzoate degradation in Streptococcus sanguinis SK408
Subsystem of AGORA2 Streptococcus sanguinis SK408, a genome-scale metabolic model of Streptococcus sanguinis SK408, version 2.01. It holds 3 reactions and 5 genes.

1. 4-oxalocrotonate tautomerase (2HMCOXT), EC 5.3.2.6
   2-Hydroxymuconate <-> 4-Oxalocrotonate  (cytosol)
   Genes: HMPREF9391_RS08310 or WP_002897588.1

2. 4-Carboxy-2-hydroxymuconate semialdehyde Hydrolase (CHMSAH)
   4-Carboxy-2-hydroxymuconate semialdehyde + H2O <-> 4-Carboxy-2-oxo-4-pentenoate + Formate + H+  (cytosol)
   Genes: HMPREF9391_RS04950

3. 4-carboxymuconolactone decarboxylase (CMLDC), EC 4.1.1.44
   2-Carboxy-2,5-dihydro-5-oxofuran-2-acetate + H+ -> 5-Oxo-4,5-dihydrofuran-2-acetate + CO2  (cytosol)
   Genes: HMPREF9391_RS10325 or WP_002917558.1